One subsystem of SRR9206439.asm1 (Gibbons-Lab/2021_microbiome_course_data), a genome-scale metabolic model of an organism or community that the file does not name: 19 reactions and 16 genes.
The model file names no subsystems; reactions are grouped by the subsystem or pathway that their identifiers have in BiGG, VMH, KEGG or MetaCyc, so a group may be only a fragment of its pathway.

1. Allantoate amidinohydrolase  reversible, EC 3.5.3.4
   Allantoate + H2O ⇌ (-)-Ureidoglycolate + Urea  (cytosol)

2. N Formyl L glutamate amidohydrolase
   N-Formyl-L-glutamate + H2O → Formate + L-Glutamate + H+  (cytosol)

3. Histidinol-phosphate transaminase, EC 2.6.1.9
   L-Glutamate + 3-(Imidazol-4-yl)-2-oxopropyl phosphate → 2-Oxoglutarate + L-Histidinol phosphate  (cytosol)
   Genes: k141_82_62 or k141_94_25 or (k141_74_23 and k141_94_25)

4. Histidinol-phosphatase, EC 3.1.3.15
   H2O + L-Histidinol phosphate → L-Histidinol + Phosphate  (cytosol)
   Genes: k141_82_61 or k141_92_42

5. Histidinol dehydrogenase, cytosol, EC 1.1.1.23
   H2O + L-Histidinol + 2 NAD+ → 3 H+ + L-Histidine + 2 NADH  (cytosol)
   Genes: k141_82_63

6. Histidase r, EC 4.3.1.3
   L-Histidine → Ammonium + Urocanate  (cytosol)
   Genes: k141_104_15

7. Urocanase, EC 4.2.1.49
   H2O + Urocanate → 4-Imidazolone-5-propanoate  (cytosol)
   Genes: k141_104_19

8. Imidazolonepropionase, EC 3.5.2.7
   4-Imidazolone-5-propanoate + H2O → N-Formimidoyl-L-glutamate  (cytosol)
   Genes: k141_104_17

9. Formimidoyltransferase cyclodeaminase, EC 2.1.2.5, 4.3.1.4
   N-Formimidoyl-L-glutamate + 5,6,7,8-Tetrahydrofolate → 5-Formiminotetrahydrofolate + L-Glutamate  (cytosol)
   Genes: k141_104_18

10. Histidinol dehydrogenase, EC 1.1.1.23
   H2O + L-Histidinol + 2 NAD+ → 3 H+ + L-Histidine + 2 NADH  (cytosol)
   Genes: k141_82_63

11. Histidinol dehydrogenase step (Histidinal forming)
   L-Histidinol + NAD+ ⇌ H+ + L-histidinal + NADH  (cytosol)
   Genes: k141_82_63

12. Histidinol dehydrogenase (histidine forming)
   H2O + L-histidinal + NAD+ → 2 H+ + L-Histidine + NADH  (cytosol)
   Genes: k141_82_63

13. Phosphoribosylpyrophosphate synthetase, EC 2.7.6.1
   ATP + Alpha-D-Ribose 5-phosphate ⇌ AMP + H+ + 5-Phospho-alpha-D-ribose 1-diphosphate  (cytosol)
   Genes: k141_43_60

14. ATP phosphoribosyltransferase, EC 2.4.2.17
   ATP + 5-Phospho-alpha-D-ribose 1-diphosphate → Diphosphate + 1-(5-Phosphoribosyl)-ATP  (cytosol)
   Genes: k141_82_64

15. Phosphoribosyl-ATP pyrophosphatase, EC 3.6.1.31
   H2O + 1-(5-Phosphoribosyl)-ATP → H+ + Diphosphate + 1-(5-Phosphoribosyl)-AMP  (cytosol)
   Genes: k141_112_110 or k141_82_63 or k141_94_22

16. Phosphoribosyl-AMP cyclohydrolase, EC 3.5.4.19
   H2O + 1-(5-Phosphoribosyl)-AMP → 1-(5-Phosphoribosyl)-5-[(5-phosphoribosylamino)methylideneamino]imidazole-4-carboxamide  (cytosol)
   Genes: k141_82_63 or k141_94_22

17. 1-(5-phosphoribosyl)-5-[(5-phosphoribosylamino)methylideneamino)imidazole-4-carboxamide isomerase, EC 5.3.1.16
   1-(5-Phosphoribosyl)-5-[(5-phosphoribosylamino)methylideneamino]imidazole-4-carboxamide ⇌ 5-[(5-phospho-1-deoxyribulos-1-ylamino)methylideneamino]-1-(5-phosphoribosyl)imidazole-4-carboxamide  (cytosol)
   Genes: k141_94_24

18. Imidazole-glycerol-3-phosphate synthase, EC 2.4.2.-, 4.1.3.-
   L-Glutamine + 5-[(5-phospho-1-deoxyribulos-1-ylamino)methylideneamino]-1-(5-phosphoribosyl)imidazole-4-carboxamide → 5-Amino-1-(5-Phospho-D-ribosyl)imidazole-4-carboxamide + D-erythro-1-(Imidazol-4-yl)glycerol 3-phosphate + L-Glutamate + H+  (cytosol)
   Genes: k141_94_23 or k141_94_25 or (k141_94_23 and k141_94_25)

19. Imidazoleglycerol-phosphate dehydratase, EC 4.2.1.19
   D-erythro-1-(Imidazol-4-yl)glycerol 3-phosphate → H2O + 3-(Imidazol-4-yl)-2-oxopropyl phosphate  (cytosol)
   Genes: k141_82_61

Genes: k141_82_64, k141_104_18, k141_82_63, k141_104_15, k141_82_61, k141_92_42, k141_82_62, k141_94_25, k141_74_23, k141_94_23, k141_104_17, k141_94_22, k141_112_110, k141_94_24, k141_43_60, k141_104_19

Subsystem: Histidine metabolism